KBase model GCF_001886815.1: Propanoate metabolism
Organism: Caldithrix abyssi DSM 13497
6 reactions and 5 genes.
The model file names no subsystems; reactions are grouped by the subsystem or pathway that their identifiers have in BiGG, VMH, KEGG or MetaCyc, so a group may be only a fragment of its pathway.

1. glycerone-phosphate phosphate-lyase (methylglyoxal-forming) (rxn00748_c0), EC 4.2.3.3
   Glycerone-phosphate → Phosphate + 2-Oxopropanal  (cytosol)
   Genes: Cabys_RS00400

2. ATP:propanoate adenylyltransferase (rxn00986_c0), EC 6.2.1.1, 6.2.1.17
   PPi + Propionyladenylate → ATP + Propionate  (cytosol)
   Genes: Cabys_RS01400

3. Propanoate:CoA ligase (ADP-forming) (rxn00669_c0), EC 6.2.1.13
   ATP + CoA + Propionate ⇌ ADP + Phosphate + Propionyl-CoA  (cytosol)
   Genes: Cabys_RS01400

4. propanoyl-CoA:phosphate propanoyltransferase (rxn00670_c0), EC 2.3.1.-, 2.3.1.222, 2.3.1.8
   Phosphate + Propionyl-CoA ⇌ CoA + Propionyl phosphate  (cytosol)
   Genes: Cabys_RS01600 and Cabys_RS00100

5. ATP:propanoate phosphotransferase (rxn00985_c0), EC 2.7.2.1, 2.7.2.15
   ATP + Propionate ⇌ ADP + Propionyl phosphate  (cytosol)
   Genes: Cabys_RS16105

6. Propionyladenylate:CoA propionyltransferase (rxn00675_c0), EC 6.2.1.1, 6.2.1.17
   CoA + Propionyladenylate → AMP + H+ + Propionyl-CoA  (cytosol)
   Genes: Cabys_RS01400

Genes: Cabys_RS00400, Cabys_RS01600, Cabys_RS00100, Cabys_RS01400, Cabys_RS16105